AGORA2 Enterococcus faecalis ERV116: Exchange/demand reaction
Organism: Enterococcus faecalis ERV116
189 reactions and 135 genes.

1. Demand for ATP, Cytosolic
   ATP + Water => ADP + proton + hydrogenphosphate  (cytosol)

2. DNA replication
   => DNA replication  (cytosol)
   Genes: (WP_002383521.1 or HMPREF1329_RS05970) and (HMPREF1329_RS14770 or WP_002357484.1) and HMPREF1329_RS13485 and HMPREF1329_RS12580 and (HMPREF1329_RS04585 or HMPREF1329_RS17245) and HMPREF1329_RS03870 and unknown gene and (HMPREF1329_RS05960 or HMPREF1329_RS08860 or HMPREF1329_RS07500 or WP_002382810.1 or HMPREF1329_RS13630 or WP_002364599.1 or WP_000615486.1) and (HMPREF1329_RS05975 or WP_002416073.1) and HMPREF1329_RS12425 and HMPREF1329_RS14250 and (HMPREF1329_RS14165 or WP_002382814.1 or WP_002361790.1) and unknown gene and (HMPREF1329_RS05995 or WP_002356013.1) and HMPREF1329_RS03960 and HMPREF1329_RS10565 and HMPREF1329_RS18860 and HMPREF1329_RS13490 and HMPREF1329_RS14615 and HMPREF1329_RS14610 and HMPREF1329_RS05990 and (HMPREF1329_RS14245 or WP_002379437.1) and HMPREF1329_RS14305

3. Protein biosynthesis
   => Protein biosynthesis  (cytosol)
   Genes: HMPREF1329_RS18150 and (HMPREF1329_RS12060 or HMPREF1329_RS03725 or HMPREF1329_RS07375 or HMPREF1329_RS05920) and HMPREF1329_RS10355 and HMPREF1329_RS06390 and HMPREF1329_RS06340 and HMPREF1329_RS06410 and HMPREF1329_RS18145 and (HMPREF1329_RS09900 or HMPREF1329_RS06980) and HMPREF1329_RS18655 and (HMPREF1329_RS18880 or HMPREF1329_RS09015 or HMPREF1329_RS05910) and (HMPREF1329_RS12435 or WP_002383238.1) and HMPREF1329_RS06300 and HMPREF1329_RS06420 and HMPREF1329_RS06375 and HMPREF1329_RS12710 and HMPREF1329_RS06385 and HMPREF1329_RS06395 and HMPREF1329_RS06310 and HMPREF1329_RS06335 and HMPREF1329_RS16070 and HMPREF1329_RS06330 and HMPREF1329_RS06305 and HMPREF1329_RS10695 and HMPREF1329_RS06345 and HMPREF1329_RS03660 and HMPREF1329_RS06125 and HMPREF1329_RS06425 and HMPREF1329_RS10230 and HMPREF1329_RS14990 and HMPREF1329_RS06290 and HMPREF1329_RS12470 and HMPREF1329_RS06455 and HMPREF1329_RS13505 and HMPREF1329_RS05965 and HMPREF1329_RS05955 and HMPREF1329_RS13500 and HMPREF1329_RS13830 and HMPREF1329_RS0103395 and HMPREF1329_RS04190 and HMPREF1329_RS16690 and HMPREF1329_RS07365 and HMPREF1329_RS10390 and HMPREF1329_RS03665 and HMPREF1329_RS04260 and HMPREF1329_RS06380 and HMPREF1329_RS06460 and (HMPREF1329_RS18360 or HMPREF1329_RS05345) and HMPREF1329_RS12920 and (HMPREF1329_RS11645 or HMPREF1329_RS15200) and HMPREF1329_RS13510 and HMPREF1329_RS07210 and HMPREF1329_RS11995 and HMPREF1329_RS10985 and HMPREF1329_RS0103390 and HMPREF1329_RS06355 and HMPREF1329_RS07200 and HMPREF1329_RS16425 and HMPREF1329_RS06370 and HMPREF1329_RS16420 and HMPREF1329_RS06350 and HMPREF1329_RS12685 and unknown gene and HMPREF1329_RS03655 and HMPREF1329_RS18500 and HMPREF1329_RS06365 and HMPREF1329_RS05840 and HMPREF1329_RS06405 and HMPREF1329_RS06400 and HMPREF1329_RS04265 and (HMPREF1329_RS12065 or HMPREF1329_RS06360 or HMPREF1329_RS05905) and HMPREF1329_RS12000 and HMPREF1329_RS10385 and HMPREF1329_RS18490 and HMPREF1329_RS06415 and HMPREF1329_RS06430 and (HMPREF1329_RS06150 or WP_002383881.1) and HMPREF1329_RS06000

4. RNA transcription
   => RNA transcription  (cytosol)
   Genes: HMPREF1329_RS16065 and HMPREF1329_RS11970 and unknown gene and HMPREF1329_RS17195 and HMPREF1329_RS16795 and HMPREF1329_RS14170 and HMPREF1329_RS06295 and HMPREF1329_RS14340 and HMPREF1329_RS16800 and unknown gene and HMPREF1329_RS11975 and HMPREF1329_RS12575 and (WP_002356011.1 or HMPREF1329_RS06005)

Boundary reactions, cytosol, leaves the system: 2-(Hydroxymethyl)phenol; 4-Hydroxy-benzyl alcohol; 5-deoxyribose; 5-Methylthio-D-ribose; glycolaldehyde; Hydroquinone; Sodium; teichuronic acid (GlcA + GalNac, 45 repeating unit).

Boundary reactions, cytosol, both ways: 4,5-dihydroxy-2,3-pentanedione; Produced biomass; Peptidoglycan polymer (n-1 subunits).

Boundary reactions, extracellular space, both ways: 1,5-Diaminopentane; 2-Oxobutanoate; L-dopa; 4-Aminobenzoate; 4-Amino-5-hydroxymethyl-2-methylpyrimidine; 5-Fluorouracil; 5-Methyltetrahydrofolate; 7-Aminoclonazepam; chenodeoxycholate; Acetate; Acetaldehyde; N-acetyl-D-glucosamine; (R)-Acetoin; Adenine; Adenosine; Adenosylcobalamin; L-alanine; L-alanyl-L-aspartate; L-alanyl-L-glutamine; L-alanyl-L-glutamate; L-alanylglycine; L-alanyl-L-histidine; L-alanyl-L-leucine; L-alanyl-L-threonine; Allantoin; 7-Amino Nitrozepam; L-arabinose; Arbutin; L-arginine; Arsenobetaine; L-asparagine; L-aspartate; Biotin; calcium(2+); Cob(I)alamin; Cob(II)alamin; Cadmium; cellobiose; L-cysteinylglycine; Chloramphenicol; Choline; Cholate; Choline sulfate; Citrate; Chloride; Carbon dioxide; Co2+; L-Carnitine; cytosine; crotonobetaine; Cu2+; L-cysteine; Clonazepam; deoxycholic acid; Gemcitabine; 2,2-Difluorodeoxyuridine; glycochenodeoxycholate; Dopamine; 2-deoxy-D-ribose; Ethanolamine; Ethanol; 5-Fluorocytosine; Fe2+; Fe3+; Ferrichrome; Folate; Formate; D-Fructose; D-Galactose; galactitol; D-Glucosamine; gamma-butyrobetaine; glycocholate; D-glucose; D-gluconate; L-glutamine; L-glutamate; Glycine; Glycyl-L-asparagine; Glycyl-L-aspartate; glycine betaine; Glycerol; Gly-Cys; Glycyl-L-glutamine; Glycyl-L-glutamate; Glycylleucine; Glycyl-L-methionine; Glycylphenylalanine; Glycylproline; Glycyl-L-tyrosine; Guanine; proton; Water; Hydrogen sulfide; Hg2+; L-histidine; Hypoxanthine; L-isoleucine; potassium; Kestose (2 fru, 1 glc inulin-type fructo-oligosaccharide); Kestopentaose (4 fru, 1 glc inulin-type fructo-oligosaccharide); Kestotetraose (3 fru, 1 glc inulin-type fructo-oligosaccharide); D-lactate; L-lactate; Lactulose; Lactose; L-leucine; L-lysine; L-malate; Maltose; Maltohexaose; maltotriose; D-Mannose; D-Methionine; L-methionine; L-methionyl-L-alanine; L-methionine-R-sulfoxide; L-Methionine Sulfoxide; magnesium; Mn2+; D-Mannitol; Menaquinone 7; Menaquinone 8; Sodium; Nicotinate; Nitrosochloramphenicol; Ammonium; NMN; Nitrite; Nitrate; Nitrazepam, Benzalin, Neozepam; O2; Ornithine; Lead; L-phenylalanine; Protoheme; hydrogenphosphate; (R)-Pantothenate; Diphosphate; L-proline; Putrescine; Pyridoxamine; Pyridoxal; Pyridoxine; Pyruvate; Ubiquinone-8; R406; R788 (Fostamatinib); D-ribose; Riboflavin.

Boundary reactions, extracellular space, both ways: Salicin; D-glucitol; L-serine; sulfate; Spermidine; Succinate; Sucrose; Taurine; taurocholate; taurochenodeoxycholate; Taurodeoxycholic acid; 5,6,7,8-Tetrahydrofolate; Thiamin; L-threonine; trimethylamine; Trimethylamine N-oxide; Trehalose; L-tryptophan; Tyramine; L-tyrosine; uracil; L-valine; Xanthine; Zinc.

Genes: WP_002383521.1, HMPREF1329_RS05970, HMPREF1329_RS14770, WP_002357484.1, HMPREF1329_RS13485, HMPREF1329_RS12580, HMPREF1329_RS04585, HMPREF1329_RS17245, HMPREF1329_RS03870, HMPREF1329_RS05960, HMPREF1329_RS08860, HMPREF1329_RS07500, WP_002382810.1, HMPREF1329_RS13630, WP_002364599.1, WP_000615486.1, HMPREF1329_RS05975, WP_002416073.1, HMPREF1329_RS12425, HMPREF1329_RS14250, HMPREF1329_RS14165, WP_002382814.1, WP_002361790.1, HMPREF1329_RS05995, WP_002356013.1, HMPREF1329_RS03960, HMPREF1329_RS10565, HMPREF1329_RS18860, HMPREF1329_RS13490, HMPREF1329_RS14615, HMPREF1329_RS14610, HMPREF1329_RS05990, HMPREF1329_RS14245, WP_002379437.1, HMPREF1329_RS14305, HMPREF1329_RS18150, HMPREF1329_RS12060, HMPREF1329_RS03725, HMPREF1329_RS07375, HMPREF1329_RS05920, HMPREF1329_RS10355, HMPREF1329_RS06390, HMPREF1329_RS06340, HMPREF1329_RS06410, HMPREF1329_RS18145, HMPREF1329_RS09900, HMPREF1329_RS06980, HMPREF1329_RS18655, HMPREF1329_RS18880, HMPREF1329_RS09015, HMPREF1329_RS05910, HMPREF1329_RS12435, WP_002383238.1, HMPREF1329_RS06300, HMPREF1329_RS06420, HMPREF1329_RS06375, HMPREF1329_RS12710, HMPREF1329_RS06385, HMPREF1329_RS06395, HMPREF1329_RS06310, HMPREF1329_RS06335, HMPREF1329_RS16070, HMPREF1329_RS06330, HMPREF1329_RS06305, HMPREF1329_RS10695, HMPREF1329_RS06345, HMPREF1329_RS03660, HMPREF1329_RS06125, HMPREF1329_RS06425, HMPREF1329_RS10230, HMPREF1329_RS14990, HMPREF1329_RS06290, HMPREF1329_RS12470, HMPREF1329_RS06455, HMPREF1329_RS13505, HMPREF1329_RS05965, HMPREF1329_RS05955, HMPREF1329_RS13500, HMPREF1329_RS13830, HMPREF1329_RS0103395, HMPREF1329_RS04190, HMPREF1329_RS16690, HMPREF1329_RS07365, HMPREF1329_RS10390, HMPREF1329_RS03665, HMPREF1329_RS04260, HMPREF1329_RS06380, HMPREF1329_RS06460, HMPREF1329_RS18360, HMPREF1329_RS05345, HMPREF1329_RS12920, HMPREF1329_RS11645, HMPREF1329_RS15200, HMPREF1329_RS13510, HMPREF1329_RS07210, HMPREF1329_RS11995, HMPREF1329_RS10985, HMPREF1329_RS0103390, HMPREF1329_RS06355, HMPREF1329_RS07200, HMPREF1329_RS16425, HMPREF1329_RS06370, HMPREF1329_RS16420, HMPREF1329_RS06350, HMPREF1329_RS12685, HMPREF1329_RS03655, HMPREF1329_RS18500, HMPREF1329_RS06365, HMPREF1329_RS05840, HMPREF1329_RS06405, HMPREF1329_RS06400, HMPREF1329_RS04265, HMPREF1329_RS12065, HMPREF1329_RS06360, HMPREF1329_RS05905, HMPREF1329_RS12000, HMPREF1329_RS10385, HMPREF1329_RS18490, HMPREF1329_RS06415, HMPREF1329_RS06430, HMPREF1329_RS06150, WP_002383881.1, HMPREF1329_RS06000, HMPREF1329_RS16065, HMPREF1329_RS11970, HMPREF1329_RS17195, HMPREF1329_RS16795, HMPREF1329_RS14170, HMPREF1329_RS06295, HMPREF1329_RS14340, HMPREF1329_RS16800, HMPREF1329_RS11975, HMPREF1329_RS12575, WP_002356011.1, HMPREF1329_RS06005